Drug metabolism in Homo sapiens (part 3 of 4)
Subsystem of blankName (saracardoso/Metabolic_Models), a genome-scale metabolic model of Homo sapiens. It holds 572 reactions and 55 genes.

283. formation of 3,5-dihydrodoil simvastatin, EC 1.14.13.-, 1.14.14.1
   H+ + NADPH + O2 + simvastatin lactone form → NADP+ + 3',5'-dihydrodiol-simvastatin-lactone form  (endoplasmic reticulum)
   Genes: CYP2D6 or CYP3A5 or CYP2C8 or CYP3A4
   Evidence: PMID 9321523 Closed in the default model.

284. 35DSMVitr
   3',5'-dihydrodiol-simvastatin-lactone form [endoplasmic reticulum] → 3',5'-dihydrodiol-simvastatin-lactone form [cytosol] Closed in the default model.

285. efflux of 3,5-dihydrodiol-simvastatin-lactone form into bile
   ATP [cytosol] + H2O [cytosol] + 3',5'-dihydrodiol-simvastatin-lactone form [cytosol] → ADP [cytosol] + H+ [cytosol] + Pi [cytosol] + 3',5'-dihydrodiol-simvastatin-lactone form [extracellular] Closed in the default model.

286. conversion of 3-hydroxy-lovastatin lactone to acid form, EC 3.1.1.2
   H2O + 3''-hydroxy-lovastatin lactone form → H+ + 3''-hydroxy-lovastatin acid form  (cytosol)
   Genes: PON3
   Evidence: PMID 1929403

287. release of 3-hydroxy-lovastatin acid form into bile
   ATP [cytosol] + H2O [cytosol] + 3''-hydroxy-lovastatin acid form [cytosol] → ADP [cytosol] + H+ [cytosol] + Pi [cytosol] + 3''-hydroxy-lovastatin acid form [extracellular]
   Evidence: PMID 1929403

288. oxidation of pravastatin to 3-hydroxy pravastatin in hepatocytes, EC 1.14.13.-, 1.14.13.30
   H+ + NADPH + O2 + pravastatin → H2O + NADP+ + 3'-S-hydroxy-pravastatin  (endoplasmic reticulum)
   Genes: CYP3A4 or CYP4F2 or CYP4F3
   Evidence: PMID 9929499, 1680649, 9804052, 11192473 Closed in the default model.

289. 3HPVSitr
   3'-S-hydroxy-pravastatin [endoplasmic reticulum] → 3'-S-hydroxy-pravastatin [cytosol] Closed in the default model.

290. conversion of 3-hydroxy simvastatin lactone to acid form, EC 3.1.1.2
   H2O + 3'-hydroxy-simvastatin-lactone form → H+ + 3'-hydroxy-simvastatin-acid form  (cytosol)
   Genes: PON3
   Evidence: PMID 1976071, 9321523 Closed in the default model.

291. efflux of 3-hydroxy-simvastatin-acid form into bile
   ATP [cytosol] + H2O [cytosol] + 3'-hydroxy-simvastatin-acid form [cytosol] → ADP [cytosol] + H+ [cytosol] + Pi [cytosol] + 3'-hydroxy-simvastatin-acid form [extracellular] Closed in the default model.

292. acid catalyzed rearrangement of 6-beta-hydroxy-simvastatin to 3-hydroxy simvastatin, EC 1.14.13.-, 1.14.14.1
   6'-beta-hydroxy simvastatin lactone → 3'-hydroxy-simvastatin-lactone form  (endoplasmic reticulum)
   Genes: CYP2D6 or CYP3A5 or CYP2C8 or CYP3A4
   Evidence: PMID 9321523, 9804052, 1976071, 1971563, 15998357, 9217719, 16388406 Closed in the default model.

293. 3HSMVitr
   3'-hydroxy-simvastatin-lactone form [endoplasmic reticulum] → 3'-hydroxy-simvastatin-lactone form [cytosol] Closed in the default model.

294. isomerization of pravastatin to 3-alpha-iso-pravastatin in hepatocytes
   pravastatin → 3-alpha-iso-pravastatin  (cytosol)
   Evidence: PMID 9929499, 1680649, 11192473, 9804052 Closed in the default model.

295. oxidation of acetaminophen to 3-OH-acetaminophen in hepatocytes, EC 1.14.13.-
   H+ + NADPH + O2 + acetaminophen/paracetamol → H2O + NADP+ + 3-hydroxy-acetaminophen  (endoplasmic reticulum)
   Genes: CYP2E1 or CYP2A6
   Evidence: PMID 11095574 Closed in the default model.

296. excretion of 4-beta-OH-gliclazide into bile
   ATP [cytosol] + H2O [cytosol] + 4-beta-OH-gliclazide [cytosol] → ADP [cytosol] + H+ [cytosol] + Pi [cytosol] + 4-beta-OH-gliclazide [extracellular]
   Evidence: PMID 1794262 Closed in the default model.

297. oxidation of gliclazide to 4-beta-OH-gliclazide in hepatocytes
   H+ + NADPH + O2 + Gliclazide → H2O + NADP+ + 4-beta-OH-gliclazide  (endoplasmic reticulum)
   Evidence: PMID 18204476, 1794262, 17517049, 8825191, 3984386 Closed in the default model.

298. 4BHGLZitr
   4-beta-OH-gliclazide [endoplasmic reticulum] → 4-beta-OH-gliclazide [cytosol] Closed in the default model.

299. excretion of 4-beta-OH-gliclazide into hepatic vein
   4-beta-OH-gliclazide [cytosol] → 4-beta-OH-gliclazide [extracellular]
   Evidence: PMID 8825191 Closed in the default model.

300. efflux of 4-OH-midazolam-glucuronide into hepatic vein
   4-OH-midazolam-glucuronide [cytosol] → 4-OH-midazolam-glucuronide [extracellular]
   Evidence: PMID 18256203, 7199324 Closed in the default model.

301. glucuronidation of 4-OH-midazolam in enterocytes
   UDP-glucuronate + 4-OH-midazolam → H+ + UDP + 4-OH-midazolam-glucuronide  (endoplasmic reticulum)
   Genes: UGT2B4 or UGT2B7 or UGT1A4
   Evidence: PMID 8689807, 3196361, 8185679, 18256203, 17998299 Closed in the default model.

302. 4HMDGLUCitr
   4-OH-midazolam-glucuronide [endoplasmic reticulum] → 4-OH-midazolam-glucuronide [cytosol] Closed in the default model.

303. oxidation of midazolam to 4-OH-midazolam in hepatocytes, EC 1.14.13.-, 1.14.14.1
   H+ + NADPH + O2 + Midazolam → H2O + NADP+ + 4-OH-midazolam  (endoplasmic reticulum)
   Genes: CYP3A5 or CYP3A4
   Evidence: PMID 8689807, 3196361, 8185679, 18256203, 17635335

304. 4OHMDZitr
   4-OH-midazolam [endoplasmic reticulum] → 4-OH-midazolam [cytosol] Closed in the default model.

305. efflux of 4-OH-midazolam into hepatic vein
   4-OH-midazolam [cytosol] → 4-OH-midazolam [extracellular]
   Evidence: PMID 18256203, 7199324 Closed in the default model.

306. oxidation of triol metabolite to 3-keto-5,6,-dihydroxy-pravastatin in hepatocytes, EC 1.14.13.-
   H+ + NADPH + O2 + triol metabolite of pravastatin → 2 H2O + NADP+ + 3-keto-5,6,-dihydroxy-pravastatin  (endoplasmic reticulum)
   Genes: CYP3A4
   Evidence: PMID 9929499, 1680649, 9804052, 11192474 Closed in the default model.

307. 56DHPVSitr
   3-keto-5,6,-dihydroxy-pravastatin [endoplasmic reticulum] → 3-keto-5,6,-dihydroxy-pravastatin [cytosol] Closed in the default model.

308. efflux of 3-keto-5,6,-dihydroxy-pravastatin into bile
   ATP [cytosol] + H2O [cytosol] + 3-keto-5,6,-dihydroxy-pravastatin [cytosol] → ADP [cytosol] + H+ [cytosol] + Pi [cytosol] + 3-keto-5,6,-dihydroxy-pravastatin [extracellular]
   Genes: ABCC2 or ABCB11 or ABCG2
   Evidence: PMID 16714062, 17177112 Closed in the default model.

309. exit of 3-keto-5,6,-dihydroxy-pravastatin into hepatic vein
   3-keto-5,6,-dihydroxy-pravastatin [cytosol] → 3-keto-5,6,-dihydroxy-pravastatin [extracellular]
   Evidence: PMID 1680649, 11192473, 9804052, 16714062, 18563955 Closed in the default model.

310. glucuronidation of 5-hydroxy-fluvastatin
   UDP-glucuronate + 5-hydroxy-fluvastatin → H+ + UDP + 5-hydroxy-fluvastatin-glucuronide  (endoplasmic reticulum)
   Evidence: PMID 8104114 Closed in the default model.

311. oxidation of fluvastatin to 5-hydroxy-fluvastatin in hepatocytes, EC 1.14.13.-, 1.14.14.1
   H+ + NADPH + O2 + fluvastatin → H2O + NADP+ + 5-hydroxy-fluvastatin  (endoplasmic reticulum)
   Genes: CYP2D6 or CYP2C9 or CYP2C8 or CYP3A4
   Evidence: PMID 10064574, 11368292, 8104114, 9804052 Closed in the default model.

312. glucuronidation of 6-hydroxy-fluvastatin
   UDP-glucuronate + 5-hydroxy-fluvastatin → H+ + UDP + 6-hydroxy-fluvastatin-glucuronide  (endoplasmic reticulum)
   Evidence: PMID 8104114 Closed in the default model.

313. 5OHFVSitr
   5-hydroxy-fluvastatin [endoplasmic reticulum] → 5-hydroxy-fluvastatin [cytosol] Closed in the default model.

314. efflux of 5-hydroxy-fluvastatin into bile for excretion into faeces
   ATP [cytosol] + H2O [cytosol] + 5-hydroxy-fluvastatin [cytosol] → ADP [cytosol] + H+ [cytosol] + Pi [cytosol] + 5-hydroxy-fluvastatin [extracellular] Closed in the default model.

315. excretion of 6-alpha-OH-gliclazide into bile
   ATP [cytosol] + H2O [cytosol] + 6-alpha-OH-gliclazide [cytosol] → ADP [cytosol] + H+ [cytosol] + Pi [cytosol] + 6-alpha-OH-gliclazide [extracellular]
   Evidence: PMID 1794262 Closed in the default model.

316. oxidation of gliclazide to 6-alpha-OH-gliclazide in hepatocytes
   H+ + NADPH + O2 + Gliclazide → H2O + NADP+ + 6-alpha-OH-gliclazide  (endoplasmic reticulum)
   Evidence: PMID 18204476, 1794262, 17517049, 8825191, 3984386 Closed in the default model.

317. 6AHGLZitr
   6-alpha-OH-gliclazide [endoplasmic reticulum] → 6-alpha-OH-gliclazide [cytosol] Closed in the default model.

318. excretion of 6-alpha-OH-gliclazide into hepatic vein
   6-alpha-OH-gliclazide [cytosol] → 6-alpha-OH-gliclazide [extracellular]
   Evidence: PMID 8825191 Closed in the default model.

319. excretion of 6-beta-OH-gliclazide into bile
   ATP [cytosol] + H2O [cytosol] + 6-beta-OH-gliclazide [cytosol] → ADP [cytosol] + H+ [cytosol] + Pi [cytosol] + 6-beta-OH-gliclazide [extracellular]
   Evidence: PMID 1794262 Closed in the default model.

320. excretion of 6-beta-OH-gliclazide-glucuronide into bile
   ATP [cytosol] + H2O [cytosol] + 6-beta-OH-gliclazide-glucuronide [cytosol] → ADP [cytosol] + H+ [cytosol] + Pi [cytosol] + 6-beta-OH-gliclazide-glucuronide [extracellular]
   Evidence: PMID 1794262 Closed in the default model.

321. glucuronidation of 6-beta-OH-gliclazide-glucuronide in hepatocytes
   UDP-glucuronate + 6-beta-OH-gliclazide → H+ + UDP + 6-beta-OH-gliclazide-glucuronide  (endoplasmic reticulum)
   Evidence: PMID 3984386 Closed in the default model.

322. 6BHGLZGLCitr
   6-beta-OH-gliclazide-glucuronide [endoplasmic reticulum] → 6-beta-OH-gliclazide-glucuronide [cytosol] Closed in the default model.

323. excretion of 6-beta-OH-gliclazide-glucuronide into hepatic vein
   6-beta-OH-gliclazide-glucuronide [cytosol] → 6-beta-OH-gliclazide-glucuronide [extracellular]
   Evidence: PMID 8825191 Closed in the default model.

324. oxidation of gliclazide to 6-beta-OH-gliclazide in hepatocytes, EC 1.14.13.-, 1.14.14.1
   H+ + NADPH + O2 + Gliclazide → H2O + NADP+ + 6-beta-OH-gliclazide  (endoplasmic reticulum)
   Genes: CYP2D6 or CYP2C9 or CYP2C8 or CYP2C19
   Evidence: PMID 18204476, 1794262, 17517049, 8825191, 3984386 Closed in the default model.

325. 6BHGLZitr
   6-beta-OH-gliclazide [endoplasmic reticulum] → 6-beta-OH-gliclazide [cytosol] Closed in the default model.

326. excretion of 6-beta-OH-gliclazide into hepatic vein
   6-beta-OH-gliclazide [cytosol] → 6-beta-OH-gliclazide [extracellular]
   Evidence: PMID 8825191 Closed in the default model.

327. oxidation of 6-exomethylene simvastatin to 6-beta-hydroxy carboxy simvastatin lactone form, EC 1.14.13.-, 1.14.14.1
   NADPH + 2 O2 + 6'-exomethylene-simvastatin-lactone form → H2O2 + NADP+ + 6'-beta-carboxy-simvastatin-lactone form  (endoplasmic reticulum)
   Genes: CYP2D6 or CYP3A5 or CYP2C8 or CYP3A4
   Evidence: PMID 9321523, 9804052, 1976071, 1971563, 15998357, 9217719, 16388406 Closed in the default model.

328. efflux of 6-epipravastatin into bile
   ATP [cytosol] + H2O [cytosol] + 6-epipravastatin [cytosol] → ADP [cytosol] + H+ [cytosol] + Pi [cytosol] + 6-epipravastatin [extracellular]
   Genes: ABCC2 or ABCB11 or ABCG2
   Evidence: PMID 16714062, 17177112 Closed in the default model.

329. uptake of 6-epi-pravastatin by hepatocytes
   HCO3- [cytosol] + 6-epipravastatin [extracellular] → HCO3- [extracellular] + 6-epipravastatin [cytosol]
   Genes: SLCO1B1 or SLCO2B1
   Evidence: PMID 17177112 Closed in the default model.

330. 6-epi-pravastatin exit into portal blood
   6-epipravastatin [cytosol] → 6-epipravastatin [extracellular]
   Evidence: PMID 11192473 Closed in the default model.

331. isomerization of pravastatin to 6-epi-pravastatin in hepatocytes
   pravastatin → 6-epipravastatin  (cytosol)
   Evidence: PMID 9929499, 1680649, 11192473, 9804052 Closed in the default model.

332. oxidation of 6-exomethylene simvastatin to 6-beta-hydroxy methyl simvastatin, EC 1.14.13.-, 1.14.14.1
   H+ + H2O + NADPH + O2 + 6'-exomethylene-simvastatin-lactone form → H2O2 + NADP+ + 6'-beta-hydroxy-methyl-simvastatin-lactone form  (endoplasmic reticulum)
   Genes: CYP2D6 or CYP3A5 or CYP2C8 or CYP3A4
   Evidence: PMID 9321523, 9804052, 1976071, 1971563, 15998357, 9217719, 16388406 Closed in the default model.

333. conversion of 6-beta-hydroxy simvastatin lactone to acid form, EC 3.1.1.2
   H2O + 6'-beta-hydroxy simvastatin lactone → H+ + 6'-beta-hydroxy simvastatin acid  (cytosol)
   Genes: PON3
   Evidence: PMID 1976071, 9321523 Closed in the default model.

334. efflux of 6-beta-hydroxy simvastatin acid into bile
   ATP [cytosol] + H2O [cytosol] + 6'-beta-hydroxy simvastatin acid [cytosol] → ADP [cytosol] + H+ [cytosol] + Pi [cytosol] + 6'-beta-hydroxy simvastatin acid [extracellular] Closed in the default model.

335. oxidation of simvastatin to 6-beta-hydroxy simvastatin, EC 1.14.13.-, 1.14.14.1
   H+ + NADPH + O2 + simvastatin lactone form → H2O + NADP+ + 6'-beta-hydroxy simvastatin lactone  (endoplasmic reticulum)
   Genes: CYP2D6 or CYP3A5 or CYP2C8 or CYP3A4
   Evidence: PMID 9321523, 9804052, 1976071, 1971563, 15998357, 9217719, 16388406 Closed in the default model.

336. 6HSMVitr
   6'-beta-hydroxy simvastatin lactone [endoplasmic reticulum] → 6'-beta-hydroxy simvastatin lactone [cytosol] Closed in the default model.

337. oxidation of simvastatin to 6-exomethylene lactone form, EC 1.14.13.-, 1.14.14.1
   H+ + NADPH + O2 + simvastatin lactone form → 2 H2O + NADP+ + 6'-exomethylene-simvastatin-lactone form  (endoplasmic reticulum)
   Genes: CYP2D6 or CYP3A5 or CYP2C8 or CYP3A4
   Evidence: PMID 9321523, 9804052, 1976071, 1971563, 15998357, 9217719, 16388406 Closed in the default model.

338. oxidation of fluvastatin to 6-hydroxy-fluvastatin in hepatocytes, EC 1.14.13.-
   H+ + NADPH + O2 + fluvastatin → H2O + NADP+ + 6-hydroxy-fluvastatin  (endoplasmic reticulum)
   Genes: CYP2C9
   Evidence: PMID 10064574, 11368292, 8104114, 9804052 Closed in the default model.

339. excretion of 7-alpha-OH-gliclazide into bile
   ATP [cytosol] + H2O [cytosol] + 7-alpha-OH-gliclazide [cytosol] → ADP [cytosol] + H+ [cytosol] + Pi [cytosol] + 7-alpha-OH-gliclazide [extracellular]
   Evidence: PMID 1794262 Closed in the default model.

340. oxidation of gliclazide to 7-alpha-OH-gliclazide in hepatocytes
   H+ + NADPH + O2 + Gliclazide → H2O + NADP+ + 7-alpha-OH-gliclazide  (endoplasmic reticulum)
   Evidence: PMID 18204476, 1794262, 17517049, 8825191, 3984386 Closed in the default model.

341. 7AHGLZitr
   7-alpha-OH-gliclazide [endoplasmic reticulum] → 7-alpha-OH-gliclazide [cytosol] Closed in the default model.

342. excretion of 7-alpha-OH-gliclazide into hepatic vein
   7-alpha-OH-gliclazide [cytosol] → 7-alpha-OH-gliclazide [extracellular]
   Evidence: PMID 8825191 Closed in the default model.

343. excretion of 7-beta-OH-gliclazide into bile
   ATP [cytosol] + H2O [cytosol] + 7-beta-OH-gliclazide [cytosol] → ADP [cytosol] + H+ [cytosol] + Pi [cytosol] + 7-beta-OH-gliclazide [extracellular]
   Evidence: PMID 1794262 Closed in the default model.

344. excretion of 7-beta-OH-gliclazide-glucuronide into bile
   ATP [cytosol] + H2O [cytosol] + 7-beta-OH-gliclazide-glucuronide [cytosol] → ADP [cytosol] + H+ [cytosol] + Pi [cytosol] + 7-beta-OH-gliclazide-glucuronide [extracellular]
   Evidence: PMID 1794262 Closed in the default model.

345. glucuronidation of 7-beta-OH-gliclazide-glucuronide in hepatocytes
   UDP-glucuronate + 7-beta-OH-gliclazide → H+ + UDP + 7-beta-OH-gliclazide-glucuronide  (endoplasmic reticulum)
   Evidence: PMID 3984386 Closed in the default model.

346. 7BHGLZGLCitr
   7-beta-OH-gliclazide-glucuronide [endoplasmic reticulum] → 7-beta-OH-gliclazide-glucuronide [cytosol] Closed in the default model.

347. excretion of 7-beta-OH-gliclazide-glucuronide into hepatic vein
   7-beta-OH-gliclazide-glucuronide [cytosol] → 7-beta-OH-gliclazide-glucuronide [extracellular]
   Evidence: PMID 8825191 Closed in the default model.

348. oxidation of gliclazide to 7-beta-OH-gliclazide in hepatocytes, EC 1.14.13.-, 1.14.14.1
   H+ + NADPH + O2 + Gliclazide → H2O + NADP+ + 7-beta-OH-gliclazide  (endoplasmic reticulum)
   Genes: CYP2C9 or CYP2C8 or CYP2C19
   Evidence: PMID 18204476, 1794262, 17517049, 8825191, 3984386 Closed in the default model.

349. 7BHGLZitr
   7-beta-OH-gliclazide [endoplasmic reticulum] → 7-beta-OH-gliclazide [cytosol] Closed in the default model.

350. excretion of 7-beta-OH-gliclazide into hepatic vein
   7-beta-OH-gliclazide [cytosol] → 7-beta-OH-gliclazide [extracellular]
   Evidence: PMID 8825191 Closed in the default model.

351. efflux of acetaminophen by P-gp from the enterocytes into lumen, EC 3.6.3.44
   ATP [cytosol] + H2O [cytosol] + acetaminophen/paracetamol [cytosol] → ADP [cytosol] + H+ [cytosol] + Pi [cytosol] + acetaminophen/paracetamol [extracellular]
   Genes: ABCB1
   Evidence: PMID 16930294, 20955690 Closed in the default model.

352. uptake of acetaminophen by enterocytes
   acetaminophen/paracetamol [extracellular] ⇌ acetaminophen/paracetamol [cytosol]
   Evidence: PMID 8165189, 34689

353. ACMPitr
   acetaminophen/paracetamol [cytosol] → acetaminophen/paracetamol [endoplasmic reticulum] Closed in the default model.

354. glucuronidation of acetaminophen in hepatocytes, EC 2.4.1.17
   UDP-glucuronate + acetaminophen/paracetamol → H+ + UDP + Acetaminophen glucuronide  (endoplasmic reticulum)
   Genes: UGT1A6 or UGT1A9 or UGT1A1
   Evidence: PMID 11714888, 11215692 Closed in the default model.

355. ACMPGLUitr
   Acetaminophen glucuronide [endoplasmic reticulum] → Acetaminophen glucuronide [cytosol] Closed in the default model.

356. efflux of acetaminophen-glucuronide-conjugate from enterocytes into portal blood
   ATP [cytosol] + H2O [cytosol] + Acetaminophen glucuronide [cytosol] → ADP [cytosol] + H+ [cytosol] + Pi [cytosol] + Acetaminophen glucuronide [extracellular]
   Genes: ABCC3

357. uptake of acetaminophen-glucuronide-conjugate by the hepatocytes
   ATP [cytosol] + H2O [cytosol] + Acetaminophen glucuronide [extracellular] → ADP [cytosol] + H+ [cytosol] + Pi [cytosol] + Acetaminophen glucuronide [cytosol]
   Genes: ABCC3

358. NAPQIhr
   H+ + NADPH + O2 + acetaminophen/paracetamol → 2 H2O + NADP+ + NAPQI  (endoplasmic reticulum) Closed in the default model.

359. TMACMPhr
   5 H+ + 6 NADPH + O2 + SAM + NAPQI + PAPS → 5 H2O + 6 NADP+ + SAH + thiomethyl-conjugate-acetaminophen + PAP  (endoplasmic reticulum) Closed in the default model.

360. PAPitr
   PAP [endoplasmic reticulum] → PAP [cytosol] Closed in the default model.

361. glucuronidation of thiomethyl-acetaminophen conjugate in hepatocytes
   UDP-glucuronate + thiomethyl-conjugate-acetaminophen → H+ + UDP + glucuronide-thiomethyl-acetaminophen conjugate  (endoplasmic reticulum)
   Evidence: PMID 1026559 Closed in the default model.

362. formation of thiomethyl-sulphoxide-conjugate of acetaminophen in hepatocytes
   H+ + NADPH + O2 + thiomethyl-conjugate-acetaminophen → H2O + NADP+ + thiomethyl-sulphoxide-conjugate-acetaminophen  (endoplasmic reticulum)
   Evidence: PMID 11215692 Closed in the default model.

363. glucuronidation of thiomethyl-sulphoxide-conjugate of acetaminophen in hepatocytes
   UDP-glucuronate + thiomethyl-sulphoxide-conjugate-acetaminophen → H+ + UDP + thiomethyl-sulphoxide-acetaminophen-glucuronide  (endoplasmic reticulum)
   Evidence: PMID 1026559 Closed in the default model.

364. THSACMPitr
   thiomethyl-sulphoxide-conjugate-acetaminophen [endoplasmic reticulum] → thiomethyl-sulphoxide-conjugate-acetaminophen [cytosol] Closed in the default model.

365. TMACMPitr
   thiomethyl-conjugate-acetaminophen [endoplasmic reticulum] → thiomethyl-conjugate-acetaminophen [cytosol] Closed in the default model.

366. uptake of acetaminophen by the hepatocytes
   ATP [cytosol] + H2O [cytosol] + acetaminophen/paracetamol [extracellular] → ADP [cytosol] + H+ [cytosol] + Pi [cytosol] + acetaminophen/paracetamol [cytosol]
   Genes: ABCC3

367. uptake of acetaminophen-glutathione-conjugate into the enterocytes
   acetaminophen-glutathione-conjugate [extracellular] → acetaminophen-glutathione-conjugate [cytosol]
   Evidence: PMID 533560 Closed in the default model.

368. efflux of acetaminophen-glutathione-conjugate from enterocytes into portal blood
   ATP [cytosol] + H2O [cytosol] + acetaminophen-glutathione-conjugate [cytosol] → ADP [cytosol] + H+ [cytosol] + Pi [cytosol] + acetaminophen-glutathione-conjugate [extracellular]
   Genes: ABCC3

369. uptake of acetaminophen-glutathione-conjugate by the hepatocytes
   ATP [cytosol] + H2O [cytosol] + acetaminophen-glutathione-conjugate [extracellular] → ADP [cytosol] + H+ [cytosol] + Pi [cytosol] + acetaminophen-glutathione-conjugate [cytosol]
   Genes: ABCC3

370. ACMPGLUTitr
   acetaminophen-glutathione-conjugate [cytosol] → acetaminophen-glutathione-conjugate [endoplasmic reticulum] Closed in the default model.

371. ACMPGLUTTRsc
   acetaminophen-glutathione-conjugate → glutamate + cysteine-conjugate-acetaminophen + glycine  (endoplasmic reticulum) Closed in the default model.

372. GLYitr
   glycine [endoplasmic reticulum] → glycine [cytosol] Closed in the default model.

373. CYSACMPitr
   cysteine-conjugate-acetaminophen [endoplasmic reticulum] → cysteine-conjugate-acetaminophen [cytosol] Closed in the default model.

374. acetylation of cysteine-conjugate-acetaminophen in hepatocytes
   acetyl-CoA + cysteine-conjugate-acetaminophen → CoA + H+ + acetaminophen-mercapturate-conjugate/N-acetyl-cysteine-acetaminophen  (cytosol)
   Evidence: PMID 11215692 Closed in the default model.

375. efflux of acetaminophen-mercapturate-conjugate from enterocytes into portal blood
   ATP [cytosol] + H2O [cytosol] + acetaminophen-mercapturate-conjugate/N-acetyl-cysteine-acetaminophen [cytosol] → ADP [cytosol] + H+ [cytosol] + Pi [cytosol] + acetaminophen-mercapturate-conjugate/N-acetyl-cysteine-acetaminophen [extracellular]
   Genes: ABCC3

376. uptake of acetaminophen-mercapturate-conjugate by the hepatocytes
   ATP [cytosol] + H2O [cytosol] + acetaminophen-mercapturate-conjugate/N-acetyl-cysteine-acetaminophen [extracellular] → ADP [cytosol] + H+ [cytosol] + Pi [cytosol] + acetaminophen-mercapturate-conjugate/N-acetyl-cysteine-acetaminophen [cytosol]
   Genes: ABCC3

377. efflux of cysteine-conjugate-acetaminophen into hepatic vein
   ATP [cytosol] + H2O [cytosol] + cysteine-conjugate-acetaminophen [cytosol] → ADP [cytosol] + H+ [cytosol] + Pi [cytosol] + cysteine-conjugate-acetaminophen [extracellular]
   Evidence: PMID 1026559, 11215692 Closed in the default model.

378. alternative pathway for formation of AM19 from AM1 in hepatocytes, EC 1.14.13.-, 1.14.14.1
   H+ + NADPH + O2 + AM1 (cyclosporine) → H2O + NADP+ + AM19 (cyclosporine)  (endoplasmic reticulum)
   Genes: CYP3A5 or CYP3A4
   Evidence: PMID 8595701

379. AM19CSitr
   AM19 (cyclosporine) [endoplasmic reticulum] ⇌ AM19 (cyclosporine) [cytosol]

380. efflux of AM19-cyclosporine into bile
   ATP [cytosol] + H2O [cytosol] + AM19 (cyclosporine) [cytosol] → ADP [cytosol] + H+ [cytosol] + Pi [cytosol] + AM19 (cyclosporine) [extracellular]
   Evidence: PMID 8361996, 8595701, 3276417, 1788988 Closed in the default model.

381. efflux of AM19-cyclosporine into hepatic vein
   AM19 (cyclosporine) [cytosol] ⇌ AM19 (cyclosporine) [extracellular]
   Evidence: PMID 8361996, 8595701, 3276417, 1788988

382. oxidation of AM9 to AM19 (cyclosporine) in hepatocytes
   H+ + NADPH + O2 + AM9 (cyclosporine) → H2O + NADP+ + AM19 (cyclosporine)  (endoplasmic reticulum)
   Evidence: PMID 8361996, 2568911, 10503812 Closed in the default model.

383. demethylation of AM1A to AM1A4N in hepatocytes
   H+ + SAH + AM1A (cyclosporine) → SAM + AM1A4N (cyclosporine)  (cytosol)
   Evidence: PMID 8361996, 2568911, 10503812 Closed in the default model.

384. efflux of AM1A4N-cyclosporine into bile
   ATP [cytosol] + H2O [cytosol] + AM1A4N (cyclosporine) [cytosol] → ADP [cytosol] + H+ [cytosol] + Pi [cytosol] + AM1A4N (cyclosporine) [extracellular]
   Evidence: PMID 1788988, 8361996, 8595701, 3276417 Closed in the default model.

385. oxidation of AM1c to AM1Ac in hepatocytes (alternative mechanism)
   O2 + AM1c (cyclosporine) → H+ + H2O + AM1Ac (cyclosporine)  (endoplasmic reticulum)
   Evidence: PMID 8595701, 8361996 Closed in the default model.

386. formation of AM1A-cyclosporine in hepatocytes
   NADPH + O2 + AM1AL (cyclosporine) → H2O + NADP+ + AM1A (cyclosporine)  (endoplasmic reticulum)
   Evidence: PMID 8361996, 2568911, 10503812 Closed in the default model.

387. AM1ACSitr
   AM1A (cyclosporine) [endoplasmic reticulum] → AM1A (cyclosporine) [cytosol] Closed in the default model.

388. efflux of AM1A-cyclosporine into bile
   ATP [cytosol] + H2O [cytosol] + AM1A (cyclosporine) [cytosol] → ADP [cytosol] + H+ [cytosol] + Pi [cytosol] + AM1A (cyclosporine) [extracellular]
   Evidence: PMID 8361996, 8595701, 3276417, 1788988 Closed in the default model.

389. efflux of AM1A (cyclosporine) into portal blood
   AM1A (cyclosporine) [cytosol] → AM1A (cyclosporine) [extracellular]
   Evidence: PMID 8849485, 1389941, 8361996, 8595701 Closed in the default model.

390. formation of AM1AL-cyclosporine in hepatocytes
   NADP+ + AM1 (cyclosporine) → H+ + NADPH + AM1AL (cyclosporine)  (cytosol)
   Evidence: PMID 8361996, 2568911, 10503812 Closed in the default model.

391. efflux of AM1AL-cyclosporine into bile
   ATP [cytosol] + H2O [cytosol] + AM1AL (cyclosporine) [cytosol] → ADP [cytosol] + H+ [cytosol] + Pi [cytosol] + AM1AL (cyclosporine) [extracellular]
   Evidence: PMID 1788988, 8361996, 8595701, 3276417 Closed in the default model.

392. efflux of AM1AL (cyclosporine) into portal blood
   AM1AL (cyclosporine) [cytosol] → AM1AL (cyclosporine) [extracellular]
   Evidence: PMID 8849485, 1389941, 8361996, 8595701 Closed in the default model.

393. AM1ALCSitr
   AM1AL (cyclosporine) [cytosol] → AM1AL (cyclosporine) [endoplasmic reticulum] Closed in the default model.

394. demethylation of AM1c9 to AM1c4N9 in hepatocytes (alternative mechanism)
   H+ + SAH + AM1c9 (cyclosporine) → SAM + AM1c4N9 (cyclosporine)  (cytosol)
   Evidence: PMID 8595701, 8361996 Closed in the default model.

395. efflux of AM1c4N9-cyclosporine into bile
   ATP [cytosol] + H2O [cytosol] + AM1c4N9 (cyclosporine) [cytosol] → ADP [cytosol] + H+ [cytosol] + Pi [cytosol] + AM1c4N9 (cyclosporine) [extracellular]
   Evidence: PMID 1788988, 8361996, 8595701, 3276417 Closed in the default model.

396. oxidation of AM1c to AM1c9 in hepatocytes (alternative mechanism)
   H+ + NADPH + O2 + AM1c (cyclosporine) → H2O + NADP+ + AM1c9 (cyclosporine)  (endoplasmic reticulum)
   Evidence: PMID 8595701, 8361996 Closed in the default model.

397. AM1C9CSitr
   AM1c9 (cyclosporine) [endoplasmic reticulum] → AM1c9 (cyclosporine) [cytosol] Closed in the default model.

398. efflux of AM1c9-cyclosporine into bile
   ATP [cytosol] + H2O [cytosol] + AM1c9 (cyclosporine) [cytosol] → ADP [cytosol] + H+ [cytosol] + Pi [cytosol] + AM1c9 (cyclosporine) [extracellular]
   Evidence: PMID 8361996, 8595701, 3276417, 1788988 Closed in the default model.

399. efflux of AM1c9-cyclosporine into hepatic vein
   AM1c9 (cyclosporine) [cytosol] → AM1c9 (cyclosporine) [extracellular]
   Evidence: PMID 8361996, 8595701, 3276417, 1788988 Closed in the default model.

400. oxidation of cyclosporine to AM1c in hepatocytes
   H+ + NADPH + O2 + cyclosporine → H2O + NADP+ + AM1c (cyclosporine)  (endoplasmic reticulum)
   Evidence: PMID 8361996, 2568911, 10503812 Closed in the default model.

401. glucuronidation of AM1c in hepatocytes
   UDP-glucuronate + AM1c (cyclosporine) → H+ + UDP + AM1c-glucuronide (cyclosporine)  (endoplasmic reticulum)
   Evidence: PMID 8361996 Closed in the default model.

402. AM1CCSitr
   AM1c (cyclosporine) [endoplasmic reticulum] → AM1c (cyclosporine) [cytosol] Closed in the default model.

403. efflux of AM1c-cyclosporine into bile
   ATP [cytosol] + H2O [cytosol] + AM1c (cyclosporine) [cytosol] → ADP [cytosol] + H+ [cytosol] + Pi [cytosol] + AM1c (cyclosporine) [extracellular]
   Evidence: PMID 8361996, 8595701, 3276417, 1788988 Closed in the default model.

404. efflux of AM1c-cyclosporine into hepatic vein
   AM1c (cyclosporine) [cytosol] → AM1c (cyclosporine) [extracellular]
   Evidence: PMID 8361996, 8595701, 3276417, 1788988 Closed in the default model.

405. oxidation of cyclosporine to AM1 in hepatocytes, EC 1.14.13.-, 1.14.14.1
   H+ + NADPH + O2 + cyclosporine → H2O + NADP+ + AM1 (cyclosporine)  (endoplasmic reticulum)
   Genes: CYP3A5 or CYP3A4
   Evidence: PMID 8361996, 2568911, 10503812

406. AM1CSAitr
   AM1 (cyclosporine) [endoplasmic reticulum] → AM1 (cyclosporine) [cytosol] Closed in the default model.

407. efflux of AM1 (cyclosporine) into portal blood
   AM1 (cyclosporine) [cytosol] → AM1 (cyclosporine) [extracellular]
   Evidence: PMID 8849485, 1389941, 8361996, 8595701 Closed in the default model.

408. efflux of AM1-cyclosporine into bile
   ATP [cytosol] + H2O [cytosol] + AM1 (cyclosporine) [cytosol] → ADP [cytosol] + H+ [cytosol] + Pi [cytosol] + AM1 (cyclosporine) [extracellular]
   Evidence: PMID 8361996, 8595701, 3276417, 1788988 Closed in the default model.

409. demethylation of AM9 to AM4N9 in hepatocytes
   H+ + SAH + AM9 (cyclosporine) → SAM + AM4N9 (cyclosporine)  (cytosol)
   Evidence: PMID 8361996, 2568911, 10503812

410. efflux of AM4N9-cyclosporine into hepatic vein
   AM4N9 (cyclosporine) [cytosol] ⇌ AM4N9 (cyclosporine) [extracellular]
   Evidence: PMID 8361996, 8595701, 3276417, 1788988

411. efflux of AM4N9-cyclosporine into bile
   ATP [cytosol] + H2O [cytosol] + AM4N9 (cyclosporine) [cytosol] → ADP [cytosol] + H+ [cytosol] + Pi [cytosol] + AM4N9 (cyclosporine) [extracellular]
   Evidence: PMID 8361996, 8595701, 3276417, 1788988 Closed in the default model.

412. oxidation of AM4N to AM4N9 in hepatocytes
   H+ + NADPH + O2 + AM4N (cyclosporine) → H2O + NADP+ + AM4N9 (cyclosporine)  (endoplasmic reticulum)
   Evidence: PMID 8361996, 2568911, 10503812 Closed in the default model.

413. AM4N9CSitr
   AM4N9 (cyclosporine) [endoplasmic reticulum] → AM4N9 (cyclosporine) [cytosol] Closed in the default model.

414. demethylation of cyclosporine to AM4N in hepatocytes
   H+ + SAH + cyclosporine → SAM + AM4N (cyclosporine)  (cytosol)
   Evidence: PMID 8361996, 2568911, 10503812 Closed in the default model.

415. efflux of AM4N-cyclosporine into bile
   ATP [cytosol] + H2O [cytosol] + AM4N (cyclosporine) [cytosol] → ADP [cytosol] + H+ [cytosol] + Pi [cytosol] + AM4N (cyclosporine) [extracellular]
   Evidence: PMID 8361996, 8595701, 3276417, 1788988 Closed in the default model.

416. efflux of AM4N (cyclosporine) into portal blood
   AM4N (cyclosporine) [cytosol] → AM4N (cyclosporine) [extracellular]
   Evidence: PMID 8849485, 1389941, 8361996, 8595701 Closed in the default model.

417. AM4NCSitr
   AM4N (cyclosporine) [cytosol] → AM4N (cyclosporine) [endoplasmic reticulum] Closed in the default model.

418. oxidation of cyclosporine to AM9 in hepatocytes, EC 1.14.13.-, 1.14.14.1
   H+ + NADPH + O2 + cyclosporine → H2O + NADP+ + AM9 (cyclosporine)  (endoplasmic reticulum)
   Genes: CYP3A5 or CYP3A4
   Evidence: PMID 8361996, 2568911, 10503812

419. AM9CSAitr
   AM9 (cyclosporine) [endoplasmic reticulum] ⇌ AM9 (cyclosporine) [cytosol]

420. efflux of AM9-cyclosporine into bile
   ATP [cytosol] + H2O [cytosol] + AM9 (cyclosporine) [cytosol] → ADP [cytosol] + H+ [cytosol] + Pi [cytosol] + AM9 (cyclosporine) [extracellular]
   Evidence: PMID 8361996, 8595701, 3276417, 1788988 Closed in the default model.

421. efflux of AM9 (cyclosporine) into portal blood
   AM9 (cyclosporine) [cytosol] → AM9 (cyclosporine) [extracellular]
   Evidence: PMID 8849485, 1389941, 8361996, 8595701 Closed in the default model.

422. excretion of carboxy-gliclazide into bile
   ATP [cytosol] + H2O [cytosol] + carboxy-gliclazide [cytosol] → ADP [cytosol] + H+ [cytosol] + Pi [cytosol] + carboxy-gliclazide [extracellular]
   Evidence: PMID 1794262 Closed in the default model.

423. oxidation of methyl-hydroxy-gliclazide to carboxy-gliclazide in hepatocytes
   O2 + Methyl-hydroxy-gliclazide → H+ + H2O + carboxy-gliclazide  (endoplasmic reticulum)
   Evidence: PMID 18204476, 1794262, 17517049, 8825191, 3984386 Closed in the default model.

424. CRGLZitr
   carboxy-gliclazide [endoplasmic reticulum] → carboxy-gliclazide [cytosol] Closed in the default model.

425. excretion of carboxy-gliclazide into hepatic vein
   carboxy-gliclazide [cytosol] → carboxy-gliclazide [extracellular]
   Evidence: PMID 8825191 Closed in the default model.